Gut microbiome atlas model msp_0063: Pantothenate and CoA biosynthesis
Organism: Bacteroides clarus (metagenomic species pangenome msp_0063)
15 reactions.
The model file names no subsystems; reactions are grouped by the subsystem or pathway that their identifiers have in BiGG, VMH, KEGG or MetaCyc, so a group may be only a fragment of its pathway.

reaction | equation | compartment | EC | gene rule | PMID
2-Acetolactate pyruvate-lyase (carboxylating) | 2 Pyruvate + H+ => CO2 + ALCTT | cytosol | 2.2.1.6, 4.1.3.18 | - | -
2,3-Dihydroxy-3-methylbutanoate:NADP+ oxidoreductase (isomerizing) | NADPH + H+ + ALCTT => NADP + 2,3-Dihydroxy-isovalerate | cytosol | 1.1.1.86 | - | -
2,3-Dihydroxy-3-methylbutanoate hydro-lyase | 2,3-Dihydroxy-isovalerate => H2O + 3-Methyl-2-oxobutanoate | cytosol | 4.2.1.9 | - | -
5,10-Methylenetetrahydrofolate:3-methyl-2-oxobutanoate | H2O + 3-Methyl-2-oxobutanoate + 5-10-Methylenetetrahydrofolate <=> Tetrahydrofolate + 2-Dehydropantoate | cytosol | 2.1.2.11 | - | -
(R)-Pantoate:NADP+ 2-oxidoreductase | NADPH + H+ + 2-Dehydropantoate => NADP + Pantoate | cytosol | 1.1.1.169 | - | -
ATP:pantothenate 4'-phosphotransferase | ATP + Pantetheine => ADP + Phosphopantetheine | cytosol | 2.7.1.33, 2.7.1.34 | - | -
ATP:pantetheine-4'-phosphate adenylyltransferase | ATP + Phosphopantetheine <=> PPi + Dephospho-CoA | cytosol | 2.7.7.3 | - | -
ATP:dephospho-CoA 3'-phosphotransferase | ATP + Dephospho-CoA => ADP + CoA | cytosol | 2.7.1.24 | - | -
Dephospho-CoA nucleotidohydrolase | H2O + Dephospho-CoA => AMP + Phosphopantetheine | cytosol | 3.6.1.9 | - | -
ATP:pantothenate 4'-phosphotransferase | ATP + N-Pantothenoylcysteine <=> ADP + (R)-4'-Phosphopantothenoyl-L-cysteine | cytosol | 2.7.1.33 | - | -
N-[(R)-4'-Phosphopantothenoyl]-L-cysteine carboxy-lyase | H+ + (R)-4'-Phosphopantothenoyl-L-cysteine => CO2 + Phosphopantetheine | cytosol | 4.1.1.36 | - | -
ATP:pantothenate 4'-phosphotransferase | ATP + PAN => ADP + 4-phosphopantothenate | cytosol | 2.7.1.33 | - | -
phosphopantothenate-cysteine ligase | CTP + L-Cysteine + 4-phosphopantothenate => PPi + CMP + (R)-4'-Phosphopantothenoyl-L-cysteine | cytosol | 6.3.2.5 | - | -
[Acyl-carrier-protein] 4'-pantetheine-phosphohydrolase | H2O + ACP => Phosphopantetheine + apo-ACP | cytosol | 3.1.4.14 | - | -
CoA:apo-[acyl-carrier-protein] pantetheinephosphotransferase | CoA + apo-ACP => Adenosine 3-5-bisphosphate + ACP | cytosol | 2.7.8.7 | - | -